Glyoxylate and dicarboxylate metabolism in Ilyobacter polytropus (strain DSM 2926 / CuHBu1)
Subsystem of Path2Models BMID000000140881, a genome-scale metabolic model of Ilyobacter polytropus (strain DSM 2926 / CuHBu1). It holds 28 reactions and 38 genes.
The model assigns no subsystems; reactions are grouped by the KEGG pathway of their KEGG reaction, so a group may be only a fragment of its pathway. Arrows are two-way because the pipeline did not curate directions.

1. isocitrate hydro-lyase (cis-aconitate-forming) (MNXR30609_i), EC 4.2.1.3
   H2O + cis-aconitate(3-) ⇌ isocitrate(3-)  (intracellular)
   Genes: Ilyop_0224 or Ilyop_2099
   KEGG R01900

2. citrate hydro-lyase (cis-aconitate-forming) (MNXR443_i), EC 4.2.1.3, 4.2.1.4
   H2O + cis-aconitate(3-) ⇌ citrate  (intracellular)
   Genes: Ilyop_0224 or Ilyop_2099 or MetaCyc_GJ9I_2174_MONOMER
   KEGG R01325

3. acetyl-CoA:oxaloacetate C-acetyltransferase (thioester-hydrolysing) (MNXR1298_i), EC 2.3.3.1, 2.3.3.3, 4.1.3.7
   H2O + acetyl-CoA(4-) + oxaloacetate ⇌ H(+) + CoA + citrate  (intracellular)
   Genes: Ilyop_2803 or Ilyop_0295 or Ilyop_0296 or Ilyop_0297 or Ilyop_0557 or Ilyop_0558 or Ilyop_0559 or MetaCyc_GJ9I_2912_MONOMER
   KEGG R00351

4. Acetyl-CoA:acetyl-CoA C-acetyltransferase (MNXR341_i), EC 2.3.1.16, 2.3.1.9
   CoA + acetoacetyl-CoA(4-) ⇌ 2 acetyl-CoA(4-)  (intracellular)
   Genes: Ilyop_0275 or Ilyop_2113
   KEGG R00238

5. L-Glutamate:ammonia ligase (ADP-forming) (MNXR32767_i), EC 6.3.1.2
   H(+) + L-glutamine zwitterion + ADP + phosphate ⇌ NH4(+) + ATP + L-glutamate  (intracellular)
   Genes: Ilyop_2528 or Ilyop_2381 or MetaCyc_GJ9I_2617_MONOMER
   KEGG R00253

6. L-glutamate:ferredoxin oxidoreductase (transaminating) (MNXR35431_i), EC 1.4.7.1
   2 H(+) + 2 reduced ferredoxin + 2-oxoglutarate + L-glutamine zwitterion ⇌ 2 oxidized ferredoxin + 2 L-glutamate  (intracellular)
   Genes: MetaCyc_GJ9I_1781_MONOMER
   KEGG R00021

7. glycine synthase (MNXR2758_i), EC 1.4.4.2, 1.8.1.4, 2.1.2.10
   glycine + (6S)-5,6,7,8-tetrahydrofolate + NAD(+) ⇌ NADH(2-) + CO(2) + NH4(+) + (6R)-5,10-methylenetetrahydrofolate  (intracellular)
   Genes: MetaCyc_GJ9I_1954_MONOMER
   KEGG R01221

8. Formate:NAD+ oxidoreductase (MNXR2200_i), EC 1.2.1.2
   formate + NAD(+) ⇌ NADH(2-) + CO(2)  (intracellular)
   Genes: Ilyop_0634 or MetaCyc_GJ9I_652_MONOMER
   KEGG R00519

9. D-Glycerate:NAD+ 2-oxidoreductase (MNXR2769_i), EC 1.1.1.26, 1.1.1.29, 1.1.1.79, 1.1.1.81
   H(+) + NADH(2-) + 3-hydroxypyruvate ⇌ D-glycerate + NAD(+)  (intracellular)
   Genes: Ilyop_1073
   KEGG R01388

10. ATP:(R)-glycerate 3-phosphotransferase (MNXR2756_i), EC 2.7.1.31
   H(+) + 3-phospho-D-glycerate + ADP ⇌ D-glycerate + ATP  (intracellular)
   Genes: Ilyop_0476 or Ilyop_0753 or MetaCyc_GJ9I_494_MONOMER or MetaCyc_GJ9I_771_MONOMER
   KEGG R01514

11. D-Glycerate:NADP+ 2-oxidoreductase (MNXR3016_i), EC 1.1.1.79, 1.1.1.81, 1.1.1.92
   H(+) + 3-hydroxypyruvate + NADPH ⇌ D-glycerate + NADP(+)  (intracellular)
   Genes: Ilyop_1073
   KEGG R01392

12. glycolate:NADP+ oxidoreductase (MNXR2760_i), EC 1.1.1.26, 1.1.1.79
   H(+) + NADPH + glyoxylate ⇌ glycolate + NADP(+)  (intracellular)
   Genes: Ilyop_0987 or Ilyop_1073
   KEGG R00465

13. Glycolate:oxygen 2-oxidoreductase (MNXR2764_i), EC 1.1.3.-, 1.1.3.15
   hydrogen peroxide + glyoxylate ⇌ glycolate + dioxygen  (intracellular)
   Genes: Ilyop_0987 or Ilyop_1073
   KEGG R00475

14. 2-Phosphoglycolate phosphohydrolase (MNXR4193_i), EC 3.1.3.18
   H2O + 2-phosphonatoglycolate(3-) ⇌ glycolate + phosphate  (intracellular)
   Genes: Ilyop_2616
   KEGG R01334

15. Glycolate:NAD+ oxidoreductase (MNXR2759_i), EC 1.1.1.26, 1.1.1.29, 1.1.1.79
   H(+) + NADH(2-) + glyoxylate ⇌ glycolate + NAD(+)  (intracellular)
   Genes: Ilyop_1073 or Ilyop_0987
   KEGG R00717

16. glycolate:acceptor 2-oxidoreductase (MNXR56637_i), EC 1.1.99.14
   AH2 + glyoxylate ⇌ glycolate + an oxidized electron acceptor  (intracellular)
   Genes: Ilyop_0987 or Ilyop_1073
   KEGG R00476

17. meso-tartrate:NAD+ oxidoreductase (MNXR7120_i), EC 1.1.1.93, 1.3.1.7
   H(+) + NADH(2-) + 2-hydroxy-3-oxosuccinate(2-) ⇌ (2R,3S)-tartrate + NAD(+)  (intracellular)
   Genes: Ilyop_2603
   KEGG R02544, R02545

18. R06180 (MNXR16467_i), EC 1.1.1.93
   H(+) + NADH(2-) + 2-hydroxy-3-oxosuccinate(2-) ⇌ NAD(+) + L-tartrate  (intracellular)
   Genes: Ilyop_2603
   KEGG R06180

19. (S)-malate:NAD+ oxidoreductase (MNXR3464_i), EC 1.1.1.299, 1.1.1.37, 1.1.1.38
   H(+) + NADH(2-) + oxaloacetate ⇌ NAD(+) + (S)-malate  (intracellular)
   KEGG R00342

20. hydrogen-peroxide:hydrogen-peroxide oxidoreductase (MNXR1045_i), EC 1.11.1.21, 1.11.1.6
   2 H2O + dioxygen ⇌ 2 hydrogen peroxide  (intracellular)
   KEGG R00009

21. 5,10-Methylenetetrahydrofolate:glycine hydroxymethyltransferase (MNXR2619_i), EC 2.1.2.1
   (6R)-5,10-methylenetetrahydrofolate + H2O + glycine ⇌ L-serine + (6S)-5,6,7,8-tetrahydrofolate  (intracellular)
   Genes: Ilyop_0440 or MetaCyc_GJ9I_458_MONOMER
   KEGG R00945

22. L-Serine:glyoxylate aminotransferase (MNXR5465_i), EC 2.6.1.45
   L-serine + glyoxylate ⇌ glycine + 3-hydroxypyruvate  (intracellular)
   Genes: Ilyop_0440
   KEGG R00588

23. 10-Formyltetrahydrofolate amidohydrolase (MNXR2317_i), EC 3.5.1.10
   H2O + 10-formyltetrahydrofolate(2-) ⇌ H(+) + formate + (6S)-5,6,7,8-tetrahydrofolate  (intracellular)
   KEGG R00944

24. (R)-Methylmalonyl-CoA CoA-carbonylmutase (MNXR3604_i), EC 5.4.99.2
   succinyl-CoA(5-) ⇌ (R)-methylmalonyl-CoA(5-)  (intracellular)
   Genes: Ilyop_2729 or Ilyop_2730
   KEGG R00833

25. Methylmalonyl-CoA epimerase (MNXR3601_i), EC 5.1.99.1
   (R)-methylmalonyl-CoA(5-) ⇌ (S)-methylmalonyl-CoA(5-)  (intracellular)
   Genes: Ilyop_2727
   KEGG R02765

26. 4-hydroxy-2-oxoglutarate glyoxylate-lyase (pyruvate-forming) (MNXR1487_i), EC 4.1.1.3, 4.1.2.14, 4.1.3.16
   pyruvate + glyoxylate ⇌ 4-hydroxy-2-oxoglutarate(2-)  (intracellular)
   Genes: Ilyop_2162
   KEGG R00470

27. (3R)-3-Hydroxybutanoyl-CoA hydro-lyase (MNXR154_i), EC 1.1.1.36, 4.2.1.55
   H2O + crotonoyl-CoA(4-) ⇌ (R)-3-hydroxybutanoyl-CoA(4-)  (intracellular)
   Genes: Ilyop_0276 or Ilyop_2910 or MetaCyc_GJ9I_3019_MONOMER or MetaCyc_GJ9I_293_MONOMER
   KEGG R03027

28. (2S)-ethylmalonyl-CoA epimerase (MNXR61288_i), EC 5.1.99.1
   (2S)-ethylmalonyl-CoA ⇌ (S)-ethylmalonyl-CoA  (intracellular)
   Genes: Ilyop_2727
   KEGG R09979

Genes: Ilyop_0224, Ilyop_2099, MetaCyc_GJ9I_2174_MONOMER, Ilyop_2803, Ilyop_0295, Ilyop_0296, Ilyop_0297, Ilyop_0557, Ilyop_0558, Ilyop_0559, MetaCyc_GJ9I_2912_MONOMER, Ilyop_0275, Ilyop_2113, Ilyop_2528, Ilyop_2381, MetaCyc_GJ9I_2617_MONOMER, Ilyop_0476, Ilyop_0753, MetaCyc_GJ9I_494_MONOMER, MetaCyc_GJ9I_771_MONOMER, Ilyop_1073, Ilyop_0440, MetaCyc_GJ9I_458_MONOMER, Ilyop_2729, Ilyop_2730, Ilyop_2727, Ilyop_2162, Ilyop_0987, Ilyop_0634, MetaCyc_GJ9I_652_MONOMER, Ilyop_2603, Ilyop_2616, Ilyop_0276, Ilyop_2910, MetaCyc_GJ9I_3019_MONOMER, MetaCyc_GJ9I_293_MONOMER, MetaCyc_GJ9I_1954_MONOMER, MetaCyc_GJ9I_1781_MONOMER